Pathway: Lysine biosynthesis - Microcystis sp. BLCC-F210
KEGG pathway mibl00300
Organism: Microcystis sp. BLCC-F210 (Prokaryotes > Bacteria > Cyanobacteriota > Microcystis)
Genes are placed on KEGG's reference pathway by orthology. The organism may not use every step.
Only part of this genome's gene assignments is listed here.
Class: Metabolism > Amino acid metabolism

## Lysine biosynthesis, DAP aminotransferase pathway, aspartate => lysine (module M00527, complete in this genome)
(1) L-Aspartate => 4-Phospho-L-aspartate. Reaction R00480.
(2) 4-Phospho-L-aspartate => L-Aspartate 4-semialdehyde. Reaction R02291.
(3) L-Aspartate 4-semialdehyde => (2S,4S)-4-Hydroxy-2,3,4,5-tetrahydrodipicolinate. L-Aspartate 4-semialdehyde + Pyruvate <=> (2S,4S)-4-Hydroxy-2,3,4,5-tetrahydrodipicolinate + H2O (R10147, EC 4.3.3.7). Catalysed by 4-hydroxy-tetrahydrodipicolinate synthase: dapA (ACE3JL_15550).
(4) (2S,4S)-4-Hydroxy-2,3,4,5-tetrahydrodipicolinate => 2,3,4,5-Tetrahydrodipicolinate. 2,3,4,5-Tetrahydrodipicolinate + NAD+ + H2O <=> (2S,4S)-4-Hydroxy-2,3,4,5-tetrahydrodipicolinate + NADH + H+ (R04198, EC 1.17.1.8). Catalysed by 4-hydroxy-tetrahydrodipicolinate reductase: dapB (ACE3JL_10310). Alternatively: 2,3,4,5-Tetrahydrodipicolinate + NADP+ + H2O <=> (2S,4S)-4-Hydroxy-2,3,4,5-tetrahydrodipicolinate + NADPH + H+ (R04199, EC 1.17.1.8). Catalysed by 4-hydroxy-tetrahydrodipicolinate reductase: dapB.
(5) 2,3,4,5-Tetrahydrodipicolinate <=> LL-2,6-Diaminoheptanedioate. Reaction R07613.
(6) LL-2,6-Diaminoheptanedioate <=> meso-2,6-Diaminoheptanedioate (R02735, EC 5.1.1.7). Catalysed by diaminopimelate epimerase: dapF (ACE3JL_14005).
(7) meso-2,6-Diaminoheptanedioate => L-Lysine. Reaction R00451.

## Further reactions
UDP-N-acetylmuramoyl-L-alanyl-gamma-D-glutamyl-meso-2,6-diaminopimelate => UDP-N-acetylmuramoyl-L-alanyl-D-glutamyl-6-carboxy-L-lysyl-D-alanyl-D-alanine. ATP + UDP-N-acetylmuramoyl-L-alanyl-gamma-D-glutamyl-meso-2,6-diaminopimelate + D-Alanyl-D-alanine <=> ADP + Orthophosphate + UDP-N-acetylmuramoyl-L-alanyl-D-glutamyl-6-carboxy-L-lysyl-D-alanyl-D-alanine (R04617, EC 6.3.2.10). Catalysed by UDP-N-acetylmuramoyl-tripeptide--D-alanyl-D-alanine ligase: murF (ACE3JL_03060).

## Modules complete in this genome
Lysine biosynthesis, DAP aminotransferase pathway, aspartate => lysine (M00527)
